Generated from BioCyc Pathway/Genome Database (SystemsBioinformatics/pub-data), a genome-scale metabolic model of Pseudomonas putida KT2440: subsystems with one or two reactions (part 1 of 4)
The model file names no subsystems; reactions are grouped by the subsystem or pathway that their identifiers have in BiGG, VMH, KEGG or MetaCyc, so a group may be only a fragment of its pathway.

4-aminobenzoate biosynthesis
1. chorismate:L-glutamine aminotransferase, EC 2.6.1.85
   chorismate + L-glutamine -> 4-amino-4-deoxychorismate + L-glutamate  (CCO-CYTOSOL)
   Genes: (PP_0420) or (PP_2179) or (PP_2329)
   Note: BIOCYC: PABASYN-RXN
2. 4-amino-4-deoxychorismate pyruvate-lyase, EC 4.1.3.38
   4-amino-4-deoxychorismate -> 4-aminobenzoate + pyruvate + H+  (CCO-CYTOSOL)
   Genes: PP_1917
   Note: BIOCYC: ADCLY-RXN

superpathway of D-myo-inositol (1,4,5)-trisphosphate metabolism
1. myo-Inositol 4-phosphate phosphahydrolase, EC 3.1.3.25
   1D-myo-inositol 4-monophosphate + H2O -> myo-inositol + phosphate  (CCO-CYTOSOL)
   Genes: PP_0838
   Note: BIOCYC: RXN-10952

SO4ASSIM-PWY, SULFATE-CYS-PWY, PWY-5345
1. 1.8.4.8-RXN
   3'-phosphoadenylyl-sulfate + a reduced thioredoxin -> adenosine 3',5'-bisphosphate + sulfite + an oxidized thioredoxin + 2 H+  (CCO-CYTOSOL)
   Genes: PP_2328
   Note: BIOCYC: 1.8.4.8-RXN
2. hydrogen-sulfide:NADP+ oxidoreductase, EC 1.8.1.2
   3 NADPH + sulfite + 5 H+ -> hydrogen sulfide + 3 NADP+ + 3 H2O  (CCO-CYTOSOL)
   Note: BIOCYC: SULFITE-REDUCT-RXN

L-lysine biosynthesis VI
1. LL-2,6-diaminoheptanedioate:2-oxoglutarate aminotransferase, EC 2.6.1.83
   L,L-diaminopimelate + 2-oxoglutarate <-> (S)-2,3,4,5-tetrahydrodipicolinate + H+ + H2O + L-glutamate  (CCO-CYTOSOL)
   Genes: PP_0817
   Note: BIOCYC: RXN-7737

PWY0-1329, PWY0-1544, PWY0-1561
1. RXN0-5268-CPD-9956/OXYGEN-MOLECULE/PROTON//UBIQUINONE-8/WATER/PROTON.59., EC 1.10.3.10
   2 ubiquinol-8 [T] + oxygen [CCO-IN] + 5 H+ [CCO-IN] -> 2 ubiquinone-8 [T] + 2 H2O [CCO-IN] + 5 H+ [CCO-OUT]
   Genes: (PP_0815) or (PP_0814) or (PP_0813) or (PP_0812)
   Note: BIOCYC: RXN0-5268

orthanilate degradation
1. RXN-13120, EC 5.3.2.6
   (2Z,4E)-2-hydroxyhexa-2,4-dienedioate <-> (3E)-2-oxohex-3-enedioate  (CCO-CYTOSOL)
   Genes: PP_2504
   Note: BIOCYC: RXN-8529

stearate biosynthesis I (animals and fungi)
1. fatty-acid-CoA thioesterase (octadecanoate), EC 3.1.2.2
   stearoyl-CoA + H2O -> stearate + CoA + H+  (CCO-CYTOSOL)
   Genes: (PP_2318) or (PP_0418) or (PP_5356) or (PP_5331) or (PP_4975) or (PP_4762) or (PP_2308) or (PP_1466) or (PP_1218)
   Note: BIOCYC: RXN-9624
2. (3R)-3-hydroxyacyl-CoA hydro-lyase, EC 4.2.1.119
   (3R)-3-hydroxyoctadecanoyl-CoA <-> (2E)-octadec-2-enoyl-CoA + H2O  (CCO-CYTOSOL)
   Genes: (PP_4817) or (PP_3000) or (PP_0580)
   Note: BIOCYC: RXN-9545

sucrose degradation I (sucrose phosphotransferase)
1. protein-Npi-phosphohistidine-sucrose phosphotransferase, EC 2.7.1.211
   an [HPr protein]-Npi-phospho-L-histidine [CCO-IN] + sucrose [CCO-OUT] -> an [HPr]-L-histidine [CCO-IN] + sucrose 6G-phosphate [CCO-IN]
   Note: BIOCYC: SUCROSEPHOSPHO-RXN

tetradecanoate biosynthesis (mitochondria)
1. fatty-acyl-ACP hydrolase, EC 3.1.2.14
   a myristoyl-[acp] + H2O -> a soluble [acyl-carrier protein] + myristate + H+  (CCO-CYTOSOL)
   Genes: PP_2318
   Note: BIOCYC: RXN-10727

L-phenylalanine degradation I (aerobic)
1. RXN66-569, EC 1.14.16.1
   (6R)-L-erythro-5,6,7,8-tetrahydrobiopterin + L-phenylalanine + oxygen -> L-tyrosine + (6R)-4a-hydroxy-tetrahydrobiopterin  (CCO-CYTOSOL)
   Genes: PP_4490
   Note: BIOCYC: RXN66-569
2. (6R)-6-(L-erythro-1,2-dihydroxypropyl)-5,6,7,8-tetrahydro-4a-hydroxypterin hydro-lyase [(6R)-6-(L-erythro-1,2-dihydroxypropyl)-7,8-dihydro-6H-pterin-forming], EC 4.2.1.96
   (6R)-4a-hydroxy-tetrahydrobiopterin <-> L-erythro-7,8-dihydrobiopterin + H2O  (CCO-CYTOSOL)
   Genes: PP_4491
   Note: BIOCYC: RXN-7908

PWY-5366, PWY-6282
1. RXN-9550, EC 3.1.2.14
   a palmitoleoyl-[acp] + H2O -> palmitoleate + a soluble [acyl-carrier protein] + H+  (CCO-CYTOSOL)
   Genes: PP_2318
   Note: BIOCYC: RXN-9550

acyl-[acyl-carrier protein] thioesterase pathway
1. RXN-7902, EC 3.1.2.14
   an acyl-[acyl-carrier protein] + H2O -> a fatty acid + a soluble [acyl-carrier protein] + H+  (CCO-CYTOSOL)
   Genes: PP_2318
   Note: BIOCYC: RXN-7902

Phenylalanine metabolism
1. L-Phenylalanine,tetrahydrobiopterin:oxygen oxidoreductase, EC 1.14.16.1
   (6R)-L-erythro-5,6,7,8-tetrahydrobiopterin + L-phenylalanine + oxygen -> (6R)-6,7-dihydrobiopterin + L-tyrosine + H2O  (CCO-CYTOSOL)
   Genes: PP_4490
   Note: BIOCYC: RXN-14206
2. Phenylpyruvate keto-enol-isomerase, EC 5.3.2.1
   keto-phenylpyruvate <-> enol-phenylpyruvate  (CCO-CYTOSOL)
   Note: BIOCYC: PHENYLPYRUVATE-TAUTOMERASE-RXN

curcumin degradation
1. NADPH-dependent curcumin reductase
   curcumin + NADPH + H+ <-> dihydrocurcumin + NADP+  (CCO-CYTOSOL)
   Genes: PP_2476
   Note: BIOCYC: RXN0-6676

PWY-7909, PWY-6613
1. 5,10-Methenyltetrahydrofolate 5-hydrolase(decyclizing), EC 3.5.4.9
   a 5,10-methenyltetrahydrofolate + H2O <-> a 10-formyltetrahydrofolate + H+  (CCO-CYTOSOL)
   Genes: (PP_1945) or (PP_2265)
   Note: BIOCYC: METHENYLTHFCYCLOHYDRO-RXN

D-glucosaminate degradation
1. RXN-14729, EC 2.7.1.203
   2-amino-2-deoxy-D-gluconate [CCO-OUT] + an [HPr protein]-Npi-phospho-L-histidine [CCO-IN] <-> 2-amino-2-deoxy-D-gluconate 6-phosphate [CCO-IN] + an [HPr]-L-histidine [CCO-IN]
   Note: BIOCYC: RXN-14729

PWY0-823, PWY-40
1. Agmatine amidinohydrolase, EC 3.5.3.11
   agmatine + H2O -> urea + putrescine  (CCO-CYTOSOL)
   Genes: (PP_4523) or (PP_2196)
   Note: BIOCYC: AGMATIN-RXN

galactitol degradation
1. TRANS-RXN-161, EC 2.7.1.200
   galactitol [CCO-OUT] + an [HPr protein]-Npi-phospho-L-histidine [CCO-IN] -> galactitol 1-phosphate [CCO-IN] + an [HPr]-L-histidine [CCO-IN]
   Note: BIOCYC: TRANS-RXN-161

HOMOSERSYN-PWY, PWY-3001, THRESYN-PWY, PWY-5345, PWY-5097, DAPLYSINESYN-PWY
1. ATP:L-aspartate 4-phosphotransferase, EC 2.7.2.4
   L-aspartate + ATP -> L-aspartyl-4-phosphate + ADP  (CCO-CYTOSOL)
   Genes: PP_4473
   Note: BIOCYC: ASPARTATEKIN-RXN
2. L-Aspartate-4-semialdehyde:NADP+ oxidoreductase (phosphorylating), EC 1.2.1.11
   L-aspartate-semialdehyde + NADP+ + phosphate <-> L-aspartyl-4-phosphate + NADPH + H+  (CCO-CYTOSOL)
   Genes: (PP_1989) or (PP_1992)
   Note: BIOCYC: ASPARTATE-SEMIALDEHYDE-DEHYDROGENASE-RXN

(aminomethyl)phosphonate degradation
1. ATP:ribose-1,5-bisphosphate phosphotransferase, EC 2.7.4.23
   alpha-D-ribose 1,5-bisphosphate + ATP <-> 5-phospho-alpha-D-ribose 1-diphosphate + ADP  (CCO-CYTOSOL)
   Genes: PP_4469
   Note: BIOCYC: RXN0-1401
2. Pyrophosphate phosphohydrolase, EC 3.6.1.1
   diphosphate + H2O -> H+ + 2 phosphate  (CCO-CYTOSOL)
   Genes: PP_0538
   Note: BIOCYC: INORGPYROPHOSPHAT-RXN

L-ornithine degradation I (L-proline biosynthesis)
1. L-Ornithine ammonia-lyase(cyclizing), EC 4.3.1.12
   L-ornithine -> L-proline + ammonium  (CCO-CYTOSOL)
   Genes: (PP_3190) or (PP_3533) or (PP_4431)
   Note: BIOCYC: ORNITHINE-CYCLODEAMINASE-RXN

NAD phosphorylation and dephosphorylation
1. NADP phosphatase, EC 3.1.3.1, 3.1.3.2
   NADP+ + H2O -> NAD+ + phosphate  (CCO-CYTOSOL)
   Genes: (PP_1903) or (PP_2167)
   Note: BIOCYC: RXN-5822

PWY-6537, 4AMINOBUTMETAB-PWY
1. Succinate-semialdehyde:NADP+ oxidoreductase, EC 1.2.1.79
   succinate semialdehyde + NADP+ + H2O -> succinate + NADPH + 2 H+  (CCO-CYTOSOL)
   Genes: (PP_0213) or (PP_4422)
   Note: BIOCYC: SUCCSEMIALDDEHYDROG-RXN

2-oxoisovalerate decarboxylation to isobutanoyl-CoA
1. 2.3.1.168-RXN
   isobutanoyl-CoA + an [apo BCAA dehydrogenase E2 protein] N6-dihydrolipoyl-L-lysine <-> an [apo BCAA dehydrogenase E2 protein] N6-S-[2-methylpropanoyl]dihydrolipoyl-L-lysine + CoA  (CCO-CYTOSOL)
   Genes: (PP_4401) or (PP_4402) or (PP_4403) or (PP_4404)
   Note: BIOCYC: 2.3.1.168-RXN
2. 1.2.4.4-RXN
   3-methyl-2-oxobutanoate + an [apo BCAA dehydrogenase E2 protein] N6-lipoyl-L-lysine + H+ -> an [apo BCAA dehydrogenase E2 protein] N6-S-[2-methylpropanoyl]dihydrolipoyl-L-lysine + CO2  (CCO-CYTOSOL)
   Genes: (PP_4401) or (PP_4402) or (PP_4403) or (PP_4404)
   Note: BIOCYC: 1.2.4.4-RXN

phospholipid remodeling (phosphatidylethanolamine, yeast)
1. RXN-15035, EC 3.1.1.5
   1-(oleoyl)-sn-glycero-3-phosphoethanolamine + H2O -> sn-glycero-3-phosphoethanolamine + oleate + H+  (CCO-CYTOSOL)
   Genes: (PP_5161) or (PP_2318)
   Note: BIOCYC: RXN-15035
2. sn-Glycero-3-phosphoethanolamine glycerophosphohydrolase, EC 3.1.4.2, 3.1.4.46
   sn-glycero-3-phosphoethanolamine + H2O -> ethanolamine + sn-glycerol 3-phosphate + H+  (CCO-CYTOSOL)
   Genes: PP_2152
   Note: BIOCYC: RXN-14160

NAD/NADH phosphorylation and dephosphorylation
1. NADPH:NAD+ oxidoreductase (B-specific), EC 1.6.1.1, 1.6.1.2, 1.6.1.3
   NADPH + NAD+ -> NADP+ + NADH  (CCO-CYTOSOL)
   Genes: (PP_0155) or (PP_5747) or (PP_0156) or (PP_2151)
   Note: BIOCYC: PYRNUTRANSHYDROGEN-RXN

NADPHOS-DEPHOS-PWY-1, NADPHOS-DEPHOS-PWY
1. TRANS-RXN0-277.cp, EC 1.6.1.5
   NADP+ [CCO-IN] + NADH [CCO-IN] + H+ [CCO-OUT] -> NADPH [CCO-IN] + NAD+ [CCO-IN] + H+ [CCO-IN]
   Note: BIOCYC: TRANS-RXN0-277
2. ATP:NAD+ 2'-phosphotransferase, EC 2.7.1.23
   ATP + NAD+ -> ADP + NADP+ + H+  (CCO-CYTOSOL)
   Genes: PP_2012
   Note: BIOCYC: NAD-KIN-RXN

chitin degradation II (Vibrio)
1. chitotriose beta-N-acetylglucosaminidase, EC 3.2.1.52
   N,N',N''-triacetylchitotriose + H2O -> N-acetyl-D-glucosamine + N,N'-diacetylchitobiose  (CCO-CYTOSOL)
   Genes: PP_2145
   Note: BIOCYC: RXN-12626
2. Hexosaminidase, EC 3.2.1.52
   N,N'-diacetylchitobiose + H2O -> 2 N-acetyl-D-glucosamine  (CCO-CYTOSOL)
   Genes: PP_2145
   Note: BIOCYC: RXN-12625

L-ascorbate degradation I (bacterial, anaerobic)
1. L-ascorbate transport via PEP:Pyr PTS, EC 2.7.1.194
   L-ascorbate [CCO-OUT] + an [HPr protein]-Npi-phospho-L-histidine [CCO-IN] <-> L-ascorbate 6-phosphate [CCO-IN] + an [HPr]-L-histidine [CCO-IN]
   Note: BIOCYC: RXN0-2461

fructose degradation
1. 1PFRUCTPHOSN-RXN, EC 2.7.1.56
   beta-D-fructofuranose 1-phosphate + ATP -> beta-D-fructose 1,6-bisphosphate + ADP + H+  (CCO-CYTOSOL)
   Genes: PP_0794
   Note: BIOCYC: 1PFRUCTPHOSN-RXN

fatty acid biosynthesis initiation I
1. malonyl-ACP:[acyl-carrier-protein] transferase, EC 2.3.1.39, 2.3.1.85, 2.3.1.86
   malonyl-CoA + a soluble [acyl-carrier protein] -> a malonyl-[acp] + CoA  (CCO-CYTOSOL)
   Genes: PP_1913
   Note: BIOCYC: MALONYL-COA-ACP-TRANSACYL-RXN
2. 2.3.1.180-RXN
   acetyl-CoA + a malonyl-[acp] + H+ -> an acetoacetyl-[acp] + CO2 + CoA  (CCO-CYTOSOL)
   Genes: PP_4379
   Note: BIOCYC: 2.3.1.180-RXN

Cysteine and methionine metabolism
1. O-Succinyl-L-homoserine succinate-lyase (adding cysteine), EC 2.5.1.48
   O-succinyl-L-homoserine + hydrogen sulfide <-> L-homocysteine + succinate + H+  (CCO-CYTOSOL)
   Genes: PP_2001
   Note: BIOCYC: RXN-9384
2. 2-keto-4-methylthiobutyrate transamination, EC 2.6.1.57
   2-oxoglutarate + L-methionine <-> 4-(methylsulfanyl)-2-oxobutanoate + L-glutamate  (CCO-CYTOSOL)
   Genes: (PP_1972) or (PP_4692) or (PP_0858)
   Note: BIOCYC: RXN-14147

PWY0-1264, PWY-4381
1. RXN0-5055, EC 2.1.3.15
   a [carboxyl-carrier protein dimer]-N6-carboxybiotinyl-L-lysine + acetyl-CoA -> malonyl-CoA + a [biotin carboxyl-carrier-protein dimer]-N6-biotinyl-L-lysine  (CCO-CYTOSOL)
   Genes: (PP_1607) or (PP_1996)
   Note: BIOCYC: RXN0-5055

PWY-5653, PYRIDNUCSYN-PWY
1. Nicotinate-nucleotide:pyrophosphate phosphoribosyltransferase, EC 2.4.2.19
   quinolinate + 5-phospho-alpha-D-ribose 1-diphosphate + 2 H+ -> beta-nicotinate D-ribonucleotide + CO2 + diphosphate  (CCO-CYTOSOL)
   Genes: PP_0787
   Note: BIOCYC: QUINOPRIBOTRANS-RXN

thioredoxin pathway
1. NADP-thioredoxin reductase, EC 1.8.1.9
   NADPH + an oxidized thioredoxin + H+ -> NADP+ + a reduced thioredoxin  (CCO-CYTOSOL)
   Genes: PP_0786
   Note: BIOCYC: THIOREDOXIN-REDUCT-NADPH-RXN

L-tryptophan degradation VIII (to tryptophol)
1. L-Tryptophan:2-oxoglutarate aminotransferase, EC 2.6.1.27
   L-tryptophan + 2-oxoglutarate <-> (indol-3-yl)pyruvate + L-glutamate  (CCO-CYTOSOL)
   Genes: PP_1972
   Note: BIOCYC: TRYPTOPHAN-AMINOTRANSFERASE-RXN

Glyoxylate and dicarboxylate metabolism
1. Hydroxypyruvate ketol-isomerase, EC 5.3.1.22
   hydroxypyruvate <-> tartronate semialdehyde  (CCO-CYTOSOL)
   Genes: PP_4298
   Note: BIOCYC: RXN0-305
2. Glycolate:NADP+ oxidoreductase, EC 1.1.1.79
   glyoxylate + NADPH + H+ -> glycolate + NADP+  (CCO-CYTOSOL)
   Genes: PP_1261
   Note: BIOCYC: GLYOXYLATE-REDUCTASE-NADP+-RXN

allantoin degradation to glyoxylate III
1. (-)-Ureidoglycolate urea-lyase, EC 4.3.2.3
   (S)-ureidoglycolate -> glyoxylate + urea  (CCO-CYTOSOL)
   Genes: PP_4288
   Note: BIOCYC: UREIDOGLYCOLATE-LYASE-RXN

purine nucleobases degradation I (anaerobic)
1. Guanine aminohydrolase, EC 3.5.4.3
   guanine + H+ + H2O <-> xanthine + ammonium  (CCO-CYTOSOL)
   Genes: PP_4281
   Note: BIOCYC: GUANINE-DEAMINASE-RXN
2. Xanthine:NAD+ oxidoreductase, EC 1.17.1.4
   hypoxanthine + NAD+ + H2O <-> xanthine + NADH + H+  (CCO-CYTOSOL)
   Genes: (PP_4234) or (PP_4278) or (PP_4279) or (PP_4280)
   Note: BIOCYC: RXN-7682

CMP-N-acetylneuraminate biosynthesis I (eukaryotes)
1. CTP:N-acylneuraminate cytidylyltransferase, EC 2.7.7.43
   N-acetyl-beta-neuraminate + CTP <-> CMP-N-acetyl-beta-neuraminate + diphosphate  (CCO-CYTOSOL)
   Genes: PP_1790
   Note: BIOCYC: RXN-9990

drosopterin and aurodrosopterin biosynthesis
1. dihydropterin deaminase, EC 3.5.4.3
   7,8-dihydropterin + H+ + H2O <-> 7,8-dihydrolumazine + ammonium  (CCO-CYTOSOL)
   Genes: PP_4281
   Note: BIOCYC: RXN-15261

phosphatidylcholine biosynthesis VI
1. 2.7.8.24-RXN
   choline + a CDP-diacylglycerol -> a phosphatidylcholine + CMP + H+  (CCO-CYTOSOL)
   Genes: PP_0731
   Note: BIOCYC: 2.7.8.24-RXN

inosine 5'-phosphate degradation
1. xanthine:NAD+ oxidoreductase, EC 1.17.1.4
   xanthine + NAD+ + H2O -> NADH + H+ + urate  (CCO-CYTOSOL)
   Genes: (PP_4234) or (PP_4278) or (PP_4279) or (PP_4280)
   Note: BIOCYC: RXN0-901
2. Xanthosine 5'-phosphate phosphohydrolase, EC 3.1.3.5
   XMP + H2O -> xanthosine + phosphate  (CCO-CYTOSOL)
   Genes: (PP_1620) or (PP_1414) or (PP_0259) or (PP_0094) or (PP_2531)
   Note: BIOCYC: XMPXAN-RXN

5,6-dimethylbenzimidazole biosynthesis I (aerobic)
1. 5,6-dimethylbenzimidazole synthase, EC 1.13.11.79
   FMNH2 + oxygen -> 5,6-dimethylbenzimidazole + dialurate + D-erythrose 4-phosphate  (CCO-CYTOSOL)
   Genes: PP_1674
   Note: BIOCYC: RXN-8771
2. ATP:riboflavin 5'-phosphotransferase, EC 2.7.1.26
   riboflavin + ATP -> FMN + ADP + H+  (CCO-CYTOSOL)
   Genes: PP_0602
   Note: BIOCYC: RIBOFLAVINKIN-RXN

gluconeogenesis I
1. (S)-Malate:NADP+ oxidoreductase(oxaloacetate-decarboxylating), EC 1.1.1.40
   (S)-malate + NADP+ <-> pyruvate + CO2 + NADPH  (CCO-CYTOSOL)
   Genes: PP_5085
   Note: BIOCYC: MALIC-NADP-RXN
2. ATP:pyruvate,water phosphotransferase, EC 2.7.9.2
   pyruvate + ATP + H2O <-> phosphoenolpyruvate + AMP + 2 H+ + phosphate  (CCO-CYTOSOL)
   Genes: PP_2082
   Note: BIOCYC: PEPSYNTH-RXN

L-cysteine biosynthesis VII (from S-sulfo-L-cysteine)
1. O3-Acetyl-L-serine acetate-lyase (adding hydrogen sulfide), EC 2.5.1.-
   O-acetyl-L-serine + thiosulfate <-> S-sulfo-L-cysteine + acetate + H+  (CCO-CYTOSOL)
   Genes: PP_1654
   Note: BIOCYC: SULFOCYS-RXN

octaprenyl diphosphate biosynthesis
1. Octaprenyl pyrophosphate synthase, EC 2.5.1.90
   (2E,6E)-farnesyl diphosphate + 5 isopentenyl diphosphate -> all-trans-octaprenyl diphosphate + 5 diphosphate  (CCO-CYTOSOL)
   Genes: PP_0687
   Note: BIOCYC: RXN-8992

L-glutamate degradation I
1. L-Glutamate:NAD+ oxidoreductase (deaminating), EC 1.4.1.2
   NAD+ + H2O + L-glutamate -> 2-oxoglutarate + NADH + H+ + ammonium  (CCO-CYTOSOL)
   Genes: PP_2080
   Note: BIOCYC: GLUTAMATE-DEHYDROGENASE-RXN

GLYSYN-PWY, SER-GLYSYN-PWY
1. 5,10-Methylenetetrahydrofolate:glycine hydroxymethyltransferase, EC 2.1.2.1
   a tetrahydrofolate + L-serine <-> glycine + a 5,10-methylenetetrahydrofolate + H2O  (CCO-CYTOSOL)
   Genes: (PP_0322) or (PP_0671)
   Note: BIOCYC: GLYOHMETRANS-RXN

mannitol degradation I
1. D-Mannitol-1-phosphate:NAD+ 5-oxidoreductase, EC 1.1.1.17
   D-mannitol 1-phosphate + NAD+ -> beta-D-fructofuranose 6-phosphate + NADH + H+  (CCO-CYTOSOL)
   Genes: PP_2052
   Note: BIOCYC: MANNPDEHYDROG-RXN

phosphinothricin tripeptide biosynthesis
1. 1-carboxyvinyl carboxyphosphonate phosphorylmutase, EC 2.7.8.23
   1-carboxyvinyl carboxyphosphonate <-> carboxyphosphinopyruvate  (CCO-CYTOSOL)
   Genes: PP_1510
   Note: BIOCYC: RXN-10827
2. carboxyphosphonopyruvate carboxy-lyase, EC 2.7.8.23
   carboxyphosphinopyruvate + H+ <-> 3-(hydroxyphosphinoyl)pyruvate + CO2  (CCO-CYTOSOL)
   Genes: PP_1510
   Note: BIOCYC: RXN-10828

thiazole biosynthesis II (aerobic bacteria)
1. glycine oxidase
   glycine + oxygen -> 2-iminoacetate + hydrogen peroxide + H+  (CCO-CYTOSOL)
   Genes: PP_0612
   Note: BIOCYC: RXN-12614
2. thiazole synthase, EC 2.8.1.10
   a thiocarboxy-[ThiS-Protein] + 1-deoxy-D-xylulose 5-phosphate + 2-iminoacetate <-> 2-[(2R,5Z)-2-carboxy-4-methylthiazol-5(2H)-ylidene]ethyl phosphate + a ThiS sulfur-carrier protein + 2 H2O  (CCO-CYTOSOL)
   Genes: PP_5104
   Note: BIOCYC: THIAZOLSYN2-RXN

ectoine biosynthesis
1. L-2,4-diaminobutyrate:2-oxoglutarate 4-aminotransferase, EC 2.6.1.76
   L-2,4-diaminobutanoate + 2-oxoglutarate <-> L-aspartate-semialdehyde + L-glutamate  (CCO-CYTOSOL)
   Genes: (PP_2800) or (PP_4223)
   Note: BIOCYC: R101-RXN

NAD de novo biosynthesis IV (anaerobic)
1. L-aspartate oxidase, EC 1.5.99.-
   fumarate + L-aspartate -> 2-iminosuccinate + succinate + H+  (CCO-CYTOSOL)
   Genes: PP_1426
   Note: BIOCYC: RXN-9772

glyphosate degradation II
1. RXN-17951, EC 1.4.3.19
   glyphosate + oxygen + H2O -> aminomethylphosphonate + glyoxylate + hydrogen peroxide  (CCO-CYTOSOL)
   Genes: PP_0612
   Note: BIOCYC: RXN-17951

PWY0-1329, PWY0-1353
1. SUCCINATE-DEHYDROGENASE-UBIQUINONE-RXN-SUC/UBIQUINONE-8//FUM/CPD-9956.31., EC 1.3.5.1
   succinate [CCO-IN] + ubiquinone-8 [CCO-OUT-CCO-IN] -> fumarate [CCO-IN] + ubiquinol-8 [CCO-OUT-CCO-IN]
   Genes: (PP_4193) or (PP_4191) or (PP_4190)
   Note: BIOCYC: SUCCINATE-DEHYDROGENASE-UBIQUINONE-RXN

alginate biosynthesis I (algal)
1. RXN-9839, EC 5.1.3.37
   mannuronan <-> alginate  (CCO-CYTOSOL)
   Genes: PP_1283
   Note: BIOCYC: RXN-9839
2. GDP-D-mannose:NAD+ 6-oxidoreductase, EC 1.1.1.132
   GDP-alpha-D-mannose + 2 NAD+ + H2O <-> GDP-alpha-D-mannuronate + 2 NADH + 3 H+  (CCO-CYTOSOL)
   Genes: PP_1288
   Note: BIOCYC: GDP-MANNOSE-6-DEHYDROGENASE-RXN

beta-alanine degradation II
1. 2.6.1.18-RXN
   beta-alanine + pyruvate -> 3-oxopropanoate + L-alanine  (CCO-CYTOSOL)
   Genes: PP_0596
   Note: BIOCYC: 2.6.1.18-RXN
2. 3-Oxopropanoate:NAD+ oxidoreductase (decarboxylating,, EC 1.2.1.18
   3-oxopropanoate + CoA + NAD+ -> acetyl-CoA + CO2 + NADH  (CCO-CYTOSOL)
   Genes: (PP_0597) or (PP_4667)
   Note: BIOCYC: RXN-2902

oleate beta-oxidation (reductase-dependent, yeast)
1. 2-trans,4-trans-tetradecadienoyl-CoA reductase, EC 1.3.1.34
   (2E,4E)-tetradeca-2,4-dienoyl-CoA + NADPH + H+ -> (3E)-tetradec-3-enoyl-CoA + NADP+  (CCO-CYTOSOL)
   Genes: PP_2008
   Note: BIOCYC: RXN-14715

PWY0-823, PWY0-1299, PWY-40
1. L-Arginine carboxy-lyase, EC 4.1.1.19
   L-arginine + H+ -> agmatine + CO2  (CCO-CYTOSOL)
   Genes: PP_0567
   Note: BIOCYC: ARGDECARBOX-RXN

Fatty Acid Degradation
1. Glutarate:CoA ligase (ADP-forming), EC 6.2.1.6
   glutarate + ATP + CoA -> glutaryl-CoA + ADP + phosphate  (CCO-CYTOSOL)
   Genes: PP_4186
   Note: BIOCYC: GLUTARATE--COA-LIGASE-RXN
2. Palmitaldehyde:NAD+ oxidoreductase, EC 1.2.1.3
   palmitaldehyde + NAD+ + H2O -> palmitate + NADH + 2 H+  (CCO-CYTOSOL)
   Genes: (PP_0545) or (PP_2487) or (PP_2680)
   Note: BIOCYC: RXN-16655

Glycolysis / Gluconeogenesis
1. acetyl-CoA:enzyme N6-(dihydrolipoyl)lysine S-acetyltransferase, EC 2.3.1.12
   dihydrolipoamide + acetyl-CoA -> S-acetyldihydrolipoamide + CoA  (CCO-CYTOSOL)
   Genes: (PP_0338) or (PP_0553)
   Note: BIOCYC: DIHYDLIPACETRANS-RXN
2. alpha-D-Glucose 6-phosphate ketol-isomerase, EC 5.1.3.15
   alpha-D-glucose 6-phosphate <-> beta-D-glucose 6-phosphate  (CCO-CYTOSOL)
   Genes: PP_1020
   Note: BIOCYC: GLUCOSE-6-PHOSPHATE-1-EPIMERASE-RXN

PWY-5951, PWY3O-246
1. (R,R)-Butane-2,3-diol:NAD+ oxidoreductase, EC 1.1.1.4
   (R,R)-2,3-butanediol + NAD+ <-> (R)-acetoin + NADH + H+  (CCO-CYTOSOL)
   Genes: PP_0552
   Note: BIOCYC: RR-BUTANEDIOL-DEHYDROGENASE-RXN

L-asparagine biosynthesis III (tRNA-dependent)
1. Aspartate translase, EC 6.1.1.23
   tRNAAsn + L-aspartate + ATP -> an L-aspartyl-[tRNAAsn] + AMP + diphosphate  (CCO-CYTOSOL)
   Note: BIOCYC: RXN490-3616
2. 6.3.5.6-RXN
   an L-aspartyl-[tRNAAsn] + ATP + H2O + L-glutamine -> an L-asparaginyl-[tRNAAsn] + ADP + H+ + phosphate + L-glutamate  (CCO-CYTOSOL)
   Genes: (PP_0930) or (PP_0931) or (PP_0932)
   Note: BIOCYC: 6.3.5.6-RXN

tetrahydrofolate biosynthesis
1. 2-Amino-4-hydroxy-6-hydroxymethyl-7,8-dihydropteridine-, EC 2.5.1.15
   (7,8-dihydropterin-6-yl)methyl diphosphate + 4-aminobenzoate -> 7,8-dihydropteroate + diphosphate  (CCO-CYTOSOL)
   Genes: PP_4717
   Note: BIOCYC: H2PTEROATESYNTH-RXN
2. 7,8-dihydropteroate:L-glutamate ligase (ADP-forming), EC 6.3.2.12
   7,8-dihydropteroate + ATP + L-glutamate -> 7,8-dihydrofolate monoglutamate + ADP + H+ + phosphate  (CCO-CYTOSOL)
   Genes: PP_1997
   Note: BIOCYC: DIHYDROFOLATESYNTH-RXN

jadomycin biosynthesis
1. Acetyl-CoA:carbon-dioxide ligase (ADP-forming), EC 6.4.1.2
   hydrogencarbonate + acetyl-CoA + ATP -> malonyl-CoA + ADP + H+ + phosphate  (CCO-CYTOSOL)
   Genes: (PP_0558) or (PP_0559) or (PP_1607) or (PP_1996)
   Note: BIOCYC: ACETYL-COA-CARBOXYLTRANSFER-RXN

queuosine biosynthesis II (queuine salvage)
1. Q-insertase, EC 2.4.2.29
   a guanine34 in tRNA + queuine -> a queuosine34 in tRNA + guanine  (CCO-CYTOSOL)
   Genes: PP_0833
   Note: BIOCYC: QUEUOSINE-TRNA-RIBOSYLTRANSFERASE-RXN

butanol and isobutanol biosynthesis (engineered)
1. RXN-14986, EC 1.1.1.85
   3-ethylmalate + NAD+ -> 2-oxovalerate + CO2 + NADH  (CCO-CYTOSOL)
   Genes: PP_1988
   Note: BIOCYC: RXN-14986

stearate biosynthesis III (fungi)
1. Hexadecanoyl-[acyl-carrier-protein]:malonyl-[acyl-carrier-protein]  C-acyltransferase, EC 2.3.1.41, 2.3.1.86, 2.3.1.179
   a palmitoyl-[acp] + a malonyl-[acp] + H+ <-> a 3-oxooctadecanoyl-[acp] + a soluble [acyl-carrier protein] + CO2  (CCO-CYTOSOL)
   Genes: (PP_1916) or (PP_3303) or (PP_4175)
   Note: BIOCYC: RXN3O-1803
2. Enoyl-[acyl-carrier-protein] reductase [NADH], EC 1.3.1.10, 2.3.1.86
   a stearoyl-[acp] + NADP+ <-> a (2E)-octadec-2-enoyl-[acp] + NADPH + H+  (CCO-CYTOSOL)
   Genes: PP_1852
   Note: BIOCYC: RXN3O-5293

ethanolamine utilization
1. Ethanolamine ammonia-lyase, EC 4.3.1.7
   ethanolamine <-> acetaldehyde + ammonium  (CCO-CYTOSOL)
   Genes: (PP_0542) or (PP_0543)
   Note: BIOCYC: ETHAMLY-RXN

heme a biosynthesis
1. rxn05120, EC 2.5.1.141
   (2E,6E)-farnesyl diphosphate + ferroheme b + H2O -> ferroheme o + diphosphate  (CCO-CYTOSOL)
   Genes: PP_0816
   Note: BIOCYC: HEMEOSYN-RXN

geranyl diphosphate biosynthesis
1. Dimethylallyl-diphosphate:isopentenyl-diphosphate, EC 2.5.1.1
   dimethylallyl diphosphate + isopentenyl diphosphate -> geranyl diphosphate + diphosphate  (CCO-CYTOSOL)
   Genes: PP_0528
   Note: BIOCYC: GPPSYN-RXN

superpathway of phospholipid biosynthesis I (bacteria)
1. PGP phosphatase, EC 3.1.3.27
   phosphatidylglycerophosphate (1-octadecenoyl(9Z), 2-palmitoyl) + H2O -> 1-oleoyl-2-palmitoyl-phosphatidylglycerol + phosphate  (CCO-CYTOSOL)
   Genes: PP_0520
   Note: BIOCYC: RXN-13313

purine deoxyribonucleosides degradation I
1. Deoxyadenosine aminohydrolase, EC 3.5.4.4
   2'-deoxyadenosine + H+ + H2O <-> 2'-deoxyinosine + ammonium  (CCO-CYTOSOL)
   Genes: PP_0591
   Note: BIOCYC: ADDALT-RXN

PWY-6893, PWY-6894
1. ATP:thiamin-phosphate phosphotransferase, EC 2.7.4.16
   thiamine phosphate + ATP -> thiamine diphosphate + ADP  (CCO-CYTOSOL)
   Genes: PP_0519
   Note: BIOCYC: THI-P-KIN-RXN

purine nucleotides degradation II (aerobic)
1. Adenosine 5'-monophosphate phosphohydrolase, EC 3.1.3.5
   AMP + H2O -> adenosine + phosphate  (CCO-CYTOSOL)
   Genes: (PP_1620) or (PP_1414) or (PP_0259) or (PP_0094) or (PP_2531)
   Note: BIOCYC: AMP-DEPHOSPHORYLATION-RXN
2. Adenosine aminohydrolase, EC 3.5.4.4
   adenosine + H+ + H2O <-> inosine + ammonium  (CCO-CYTOSOL)
   Genes: PP_0591
   Note: BIOCYC: ADENODEAMIN-RXN

toxoflavin biosynthesis
1. 2,5-Diamino-6-hydroxy-4-(5-phosphoribosylamino)-pyrimidine, EC 3.5.4.26
   2,5-diamino-6-(5-phospho-D-ribosylamino)pyrimidin-4(3H)-one + H+ + H2O <-> 5-amino-6-(5-phospho-D-ribosylamino)uracil + ammonium  (CCO-CYTOSOL)
   Genes: PP_0514
   Note: BIOCYC: RIBOFLAVINSYNDEAM-RXN
2. 5-amino-6-(5-phosphoribitylamino)uracil:NADP+ 1'-oxidoreductase, EC 1.1.1.193
   5-amino-6-(5-phospho-D-ribosylamino)uracil + NADPH + H+ -> 5-amino-6-(5-phospho-D-ribitylamino)uracil + NADP+  (CCO-CYTOSOL)
   Genes: PP_0514
   Note: BIOCYC: RIBOFLAVINSYNREDUC-RXN

formate oxidation to CO2
1. 1.2.1.2-RXN, EC 1.17.1.9
   formate + NAD+ -> CO2 + NADH  (CCO-CYTOSOL)
   Genes: (PP_0489) or (PP_0490) or (PP_0491)
   Note: BIOCYC: 1.2.1.2-RXN

ethanol degradation IV
1. RXN66-1, EC 1.11.1.6
   ethanol + hydrogen peroxide <-> acetaldehyde + 2 H2O  (CCO-CYTOSOL)
   Genes: (PP_3668) or (PP_0115) or (PP_0481)
   Note: BIOCYC: RXN66-1

purine deoxyribonucleosides salvage
1. ATP:AMP phosphotransferase, EC 2.7.4.11, 2.7.4.13
   dAMP + ATP <-> dADP + ADP  (CCO-CYTOSOL)
   Genes: PP_1964
   Note: BIOCYC: DEOXYADENYLATE-KINASE-RXN
2. ATP:(d)GMP phosphotransferase, EC 2.7.4.12, 2.7.4.13
   dGMP + ATP <-> dGDP + ADP  (CCO-CYTOSOL)
   Genes: (PP_5296) or (PP_1964)
   Note: BIOCYC: GMKALT-RXN

PWY-5667, PWY4FS-8, PWY0-1319, PWY4FS-7
1. GLYC3PDEHYDROGBIOSYN-RXN-GLYCEROL-3P/NADP//DIHYDROXY-ACETONE-PHOSPHATE/NADPH/PROTON.59., EC 1.1.1.94
   glycerone phosphate + NADPH + H+ -> sn-glycerol 3-phosphate + NADP+  (CCO-CYTOSOL)
   Genes: PP_4169
   Note: BIOCYC: GLYC3PDEHYDROGBIOSYN-RXN
2. CDP diglyceride pyrophosphorylase, EC 2.7.7.41
   a 1,2-diacyl-sn-glycerol 3-phosphate + CTP + H+ -> a CDP-diacylglycerol + diphosphate  (CCO-CYTOSOL)
   Genes: PP_1596
   Note: BIOCYC: CDPDIGLYSYN-RXN

L-lysine degradation I
1. L-Lysine carboxy-lyase, EC 4.1.1.18
   L-lysine + H+ -> cadaverine + CO2  (CCO-CYTOSOL)
   Genes: PP_4140
   Note: BIOCYC: LYSDECARBOX-RXN

GLYOXYLATE-BYPASS, TCA-GLYOX-BYPASS
1. ICL, EC 4.1.3.1
   D-threo-isocitrate -> glyoxylate + succinate  (CCO-CYTOSOL)
   Genes: PP_4116
   Note: BIOCYC: ISOCIT-CLEAV-RXN

PWY4FS-7, PWY4FS-8
1. 3-phosphatidyl-1'-glycerol-3'-phosphate synthase, EC 2.7.8.5
   a CDP-diacylglycerol + sn-glycerol 3-phosphate -> 1-(3-sn-phosphatidyl)-sn-glycerol 3-phosphate + CMP + H+  (CCO-CYTOSOL)
   Genes: PP_4097
   Note: BIOCYC: PHOSPHAGLYPSYN-RXN

glycine betaine degradation I
1. N,N-dimethylglycine oxidase, EC 1.5.8.4
   N,N-dimethylglycine + an oxidized electron-transfer flavoprotein + a tetrahydrofolate + H+ -> a reduced electron-transfer flavoprotein + sarcosine + a 5,10-methylenetetrahydrofolate  (CCO-CYTOSOL)
   Genes: (PP_0310) or (PP_0311)
   Note: BIOCYC: DIMETHYLGLYCINE-DEHYDROGENASE-RXN

glycogen biosynthesis III (from alpha-maltose 1-phosphate)
1. ATP:alpha-maltose 1-phosphotransferase, EC 2.7.1.175
   alpha-maltose + ATP <-> alpha-maltose 1-phosphate + ADP + H+  (CCO-CYTOSOL)
   Genes: PP_4059
   Note: BIOCYC: RXN-12960

trehalose biosynthesis IV
1. 5.4.99.16-RXN
   alpha-maltose <-> alpha,alpha-trehalose  (CCO-CYTOSOL)
   Genes: (PP_2918) or (PP_4059)
   Note: BIOCYC: 5.4.99.16-RXN

palmitoleate biosynthesis II (plants and bacteria)
1. RXN-8389, EC 1.14.19.2
   2 a reduced ferredoxin [iron-sulfur] cluster + a palmitoyl-[acp] + oxygen + 2 H+ -> 2 an oxidized ferredoxin [iron-sulfur] cluster + a palmitoleoyl-[acp] + 2 H2O  (CCO-CYTOSOL)
   Genes: PP_0217
   Note: BIOCYC: RXN-8389

L-lysine degradation III
1. 5-Aminopentanoate:2-oxoglutarate aminotransferase, EC 2.6.1.48
   5-aminopentanoate + 2-oxoglutarate <-> glutarate semialdehyde + L-glutamate  (CCO-CYTOSOL)
   Genes: PP_0214
   Note: BIOCYC: VAGL-RXN

L-lysine degradation IV
1. L-Lysine:oxygen 2-oxidoreductase (decarboxylating), EC 1.13.12.2
   L-lysine + oxygen -> 5-aminopentanamide + CO2 + H2O  (CCO-CYTOSOL)
   Genes: PP_0383
   Note: BIOCYC: LYSINE-2-MONOOXYGENASE-RXN

pyruvate fermentation to propanoate I
1. Propanoyl-CoA: succinate CoA-transferase, EC 2.8.3.-
   propanoyl-CoA + succinate <-> propanoate + succinyl-CoA  (CCO-CYTOSOL)
   Genes: PP_0154
   Note: BIOCYC: RXN0-268

starch biosynthesis
1. RXN-14371, EC 2.4.1.18
   a 1,4-alpha-D-glucan -> a (1,6)-alpha-D-glucosyl-(1,4)-alpha-glucan  (CCO-CYTOSOL)
   Genes: PP_4058
   Note: BIOCYC: RXN-14371

pyrroloquinoline quinone biosynthesis
1. 6-(2-Amino-2-carboxyethyl)-7,8-dioxo-7,8-dihydroquinoline-2,4-, EC 1.3.3.11
   6-(2-amino-2-carboxyethyl)-7,8-dioxo-1,2,3,4,7,8-hexahydroquinoline 2,4-dicarboxylate + 3 oxygen -> pyrroloquinoline quinone + 2 hydrogen peroxide + H+ + 2 H2O  (CCO-CYTOSOL)
   Genes: PP_0378
   Note: BIOCYC: RXN-11181

trehalose biosynthesis V
1. 5.4.99.15-RXN
   a maltodextrin -> a maltooligosyl-trehalose  (CCO-CYTOSOL)
   Genes: PP_4053
   Note: BIOCYC: 5.4.99.15-RXN

L-proline biosynthesis III
1. L-Ornithine:2-oxo-acid aminotransferase, EC 2.6.1.13
   L-ornithine + 2-oxoglutarate -> L-glutamate-5-semialdehyde + L-glutamate  (CCO-CYTOSOL)
   Genes: PP_0372
   Note: BIOCYC: ORNITHINE-GLU-AMINOTRANSFERASE-RXN

Starch and sucrose metabolism
1. Amylomaltase (maltopentaose), EC 2.4.1.25
   maltohexaose + D-glucopyranose <-> maltose + maltopentaose  (CCO-CYTOSOL)
   Genes: PP_4052
   Note: BIOCYC: RXN-14261
2. Amylomaltase (maltotetraose), EC 2.4.1.25
   D-glucopyranose + maltopentaose <-> maltose + maltotetraose  (CCO-CYTOSOL)
   Genes: PP_4052
   Note: BIOCYC: RXN-14260

glycogen degradation I
1. Amylomaltase (maltotriose), EC 2.4.1.25
   D-glucopyranose + maltotetraose <-> maltotriose + maltose  (CCO-CYTOSOL)
   Genes: PP_4052
   Note: BIOCYC: AMYLOMALT-RXN
2. RXN0-5182, EC 2.4.1.1
   maltotetraose + phosphate -> alpha-D-glucopyranose 1-phosphate + maltotriose  (CCO-CYTOSOL)
   Genes: PP_5041
   Note: BIOCYC: RXN0-5182

sulfide oxidation I (to sulfur globules)
1. sulfide:quinone oxidoreductase, EC 1.8.5.4
   an electron-transfer quinone + hydrogen sulfide -> intracellular S0 + an electron-transfer quinol  (CCO-CYTOSOL)
   Genes: PP_0053
   Note: BIOCYC: R17-RXN

GLYOXDEG-PWY, GLYOXYLATE-BYPASS, TCA-GLYOX-BYPASS
1. L-Malate glyoxylate-lyase (CoA-acetylating), EC 2.3.3.9
   glyoxylate + acetyl-CoA + H2O -> (S)-malate + CoA + H+  (CCO-CYTOSOL)
   Genes: PP_0356
   Note: BIOCYC: MALSYN-RXN

diethylphosphate degradation
1. RXN-8748, EC 3.1.3.1
   ethylphosphate + H2O -> ethanol + phosphate  (CCO-CYTOSOL)
   Genes: (PP_2167) or (PP_1903)
   Note: BIOCYC: RXN-8748

L-alanine biosynthesis II
1. L-Alanine:2-oxoglutarate aminotransferase, EC 2.6.1.2
   L-alanine + 2-oxoglutarate <-> pyruvate + L-glutamate  (CCO-CYTOSOL)
   Genes: PP_1872
   Note: BIOCYC: ALANINE-AMINOTRANSFERASE-RXN

C4 photosynthetic carbon assimilation cycle, NAD-ME type
1. L-Alanine:2-oxoglutarate aminotransferase, EC 2.6.1.2
   L-alanine + 2-oxoglutarate <-> pyruvate + L-glutamate  (CCO-CYTOSOL)
   Genes: PP_1872
   Note: BIOCYC: RXN-13698
2. L-Aspartate:2-oxoglutarate aminotransferase, EC 2.6.1.1
   L-aspartate + 2-oxoglutarate <-> oxaloacetate + L-glutamate  (CCO-CYTOSOL)
   Genes: (PP_4692) or (PP_1972) or (PP_3786)
   Note: BIOCYC: RXN-13697

NAD salvage pathway II (PNC IV cycle)
1. NAD+ phosphohydrolase, EC 3.6.1.22
   NAD+ + H2O -> beta-nicotinamide D-ribonucleotide + AMP + 2 H+  (CCO-CYTOSOL)
   Genes: PP_4029
   Note: BIOCYC: NADPYROPHOSPHAT-RXN
2. Nicotinamide-D-ribonucleotide amidohydrolase, EC 3.5.1.42
   beta-nicotinamide D-ribonucleotide + H2O -> beta-nicotinate D-ribonucleotide + ammonium  (CCO-CYTOSOL)
   Genes: PP_1628
   Note: BIOCYC: NMNAMIDOHYDRO-RXN

glycine biosynthesis IV
1. L-Threonine acetaldehyde-lyase, EC 4.1.2.5, 4.1.2.48
   L-threonine <-> glycine + acetaldehyde  (CCO-CYTOSOL)
   Genes: PP_0321
   Note: BIOCYC: THREONINE-ALDOLASE-RXN

betalamic acid biosynthesis
1. 3,4-Dihydroxy-L-phenylalanine:oxygen 4,5-oxidoreductase, EC 1.13.11.29
   L-dopa + oxygen -> 4,5-seco-dopa + H+  (CCO-CYTOSOL)
   Genes: PP_1869
   Note: BIOCYC: RXN-8460
2. R08837
   4,5-seco-dopa -> betalamate + H+ + H2O  (CCO-CYTOSOL)
   Note: BIOCYC: RXN-8461

L-carnitine degradation II
1. Carnitine:NAD+ 3-oxidoreductase, EC 1.1.1.108
   L-carnitine + NAD+ <-> 3-dehydrocarnitine + NADH + H+  (CCO-CYTOSOL)
   Genes: PP_0302
   Note: BIOCYC: CARNITINE-3-DEHYDROGENASE-RXN

benzoate biosynthesis I (CoA-dependent, beta-oxidative)
1. RXN-11272
   benzylbenzoate + H2O <-> benzoate + benzyl alcohol + H+  (CCO-CYTOSOL)
   Genes: (PP_1296) or (PP_0418) or (PP_0364) or (PP_1127)
   Note: BIOCYC: RXN-11272

ATP biosynthesis
1. ATP synthase (four protons for one ATP), EC 3.6.3.14
   ADP [CCO-IN] + phosphate [CCO-IN] + 4 H+ [CCO-OUT] <-> H2O [CCO-IN] + ATP [CCO-IN] + 3 H+ [CCO-IN]
   Note: BIOCYC: ATPSYN-RXN

fatty acid elongation -- saturated
1. 2,3,4-saturated fatty acyl-[ACP] dehydrogenase, EC 1.3.1.10, 1.3.1.39, 1.3.1.104, 2.3.1.85, 2.3.1.86
   a 2,3,4-saturated fatty acyl-[acp] + NADP+ <-> a trans-2-enoyl-[acyl-carrier protein] + NADPH + H+  (CCO-CYTOSOL)
   Genes: PP_1852
   Note: BIOCYC: ENOYL-ACP-REDUCT-NADPH-RXN